Cardiolipin Biosynthesis CL(22:6(4Z,7Z,10Z,13Z,16Z,19Z)/22:5(4Z,7Z,10Z,13Z,16Z)/22:6(4Z,7Z,10Z,13Z,16Z,19Z)/18:0) (SMP0254613)

Organism: Homo sapiens
Category: Metabolite Pathway / Metabolic

Summary
Cardiolipin (CL) is an important component of the inner mitochondrial membrane where it constitutes about 20% of the total lipid composition. It is essential for the optimal function of numerous enzymes that are involved in mitochondrial energy metabolism (Wikipedia). Cardiolipin biosynthesis occurs mainly in the mitochondria, but there also exists an alternative synthesis route for CDP-diacylglycerol that takes place in the endoplasmic reticulum. This second route may supplement this pathway. All membrane-localized enzymes are coloured dark green in the image. First, dihydroxyacetone phosphate (or glycerone phosphate) from glycolysis is used by the cytosolic enzyme glycerol-3-phosphate dehydrogenase [NAD(+)] to synthesize sn-glycerol 3-phosphate. Second, the mitochondrial outer membrane enzyme glycerol-3-phosphate acyltransferase esterifies an acyl-group to the sn-1 position of sn-glycerol 3-phosphate to form 1-acyl-sn-glycerol 3-phosphate (lysophosphatidic acid or LPA). Third, the enzyme 1-acyl-sn-glycerol-3-phosphate acyltransferase converts LPA into phosphatidic acid (PA or 1,2-diacyl-sn-glycerol 3-phosphate) by esterifying an acyl-group to the sn-2 position of the glycerol backbone. PA is then transferred to the inner mitochondrial membrane to continue cardiolipin synthesis. Fourth, magnesium-dependent phosphatidate cytidylyltransferase catalyzes the conversion of PA into CDP-diacylglycerol. Fifth, CDP-diacylglycerol--glycerol-3-phosphate 3-phosphatidyltransferase synthesizes phosphatidylglycerophosphate (PGP). Sixth, phosphatidylglycerophosphatase and protein-tyrosine phosphatase dephosphorylates PGP to form phosphatidylglycerol (PG). Last, cardiolipin synthase catalyzes the synthesis of cardiolipin by transferring a phosphatidyl group from a second CDP-diacylglycerol to PG. It requires a divalent metal cation cofactor.

References
PMID 16678169, PMID 21173190, PMID 22409430, PMID 16460752, PMID 24549054, PMID 7772607, PMID 14702039, PMID 17974005